A KEGG organism pathway
Organism: Paramormyrops kingsleyae (Eukaryotes > Animals > Fishes > other Teleostei)
The steps and any description are KEGG's general ones. This genome's genes are matched to them by orthology.

Reaction sequence 1
1) ADP => dADP. dADP + Thioredoxin disulfide + H2O <=> Thioredoxin + ADP (R02017, EC 1.17.4.1). Catalysed by ribonucleoside-diphosphate reductase subunit M1: rrm1 (111852165); ribonucleoside-diphosphate reductase subunit M2: rrm2b (111848258), rrm2 (111851171).
2) dADP <=> dATP. ATP + dADP <=> ADP + dATP (R01137, EC 2.7.4.6). Catalysed by nucleoside-diphosphate kinase: nme2a (111833193), 111836873, nme6 (111837775), 111841915, 111843268, nme7 (111856258); adenylate/nucleoside-diphosphate kinase: ak9 (111856424).
3) New starting compound: GDP => dGDP. dGDP + Thioredoxin disulfide + H2O <=> GDP + Thioredoxin (R02019, EC 1.17.4.1). Catalysed by ribonucleoside-diphosphate reductase subunit M1: rrm1; ribonucleoside-diphosphate reductase subunit M2: rrm2b, rrm2.
4) dGDP <=> dGTP. ATP + dGDP <=> ADP + dGTP (R01857, EC 2.7.4.6). Catalysed by nucleoside-diphosphate kinase: nme2a, 111836873, nme6, 111841915, 111843268, nme7; adenylate/nucleoside-diphosphate kinase: ak9.
5) New starting compound: CDP => dCDP. dCDP + Thioredoxin disulfide + H2O <=> Thioredoxin + CDP (R02024, EC 1.17.4.1). Catalysed by ribonucleoside-diphosphate reductase subunit M1: rrm1; ribonucleoside-diphosphate reductase subunit M2: rrm2b, rrm2.
6) dCDP <=> dCTP. ATP + dCDP <=> ADP + dCTP (R02326, EC 2.7.4.6). Catalysed by nucleoside-diphosphate kinase: nme2a, 111836873, nme6, 111841915, 111843268, nme7; adenylate/nucleoside-diphosphate kinase: ak9.
7) New starting compound: UDP <=> dUDP. dUDP + Thioredoxin disulfide + H2O <=> Thioredoxin + UDP (R02018, EC 1.17.4.1). Catalysed by ribonucleoside-diphosphate reductase subunit M1: rrm1; ribonucleoside-diphosphate reductase subunit M2: rrm2b, rrm2.
8) dUDP <=> dUTP. ATP + dUDP <=> ADP + dUTP (R02331, EC 2.7.4.6). Catalysed by nucleoside-diphosphate kinase: nme2a, 111836873, nme6, 111841915, 111843268, nme7; adenylate/nucleoside-diphosphate kinase: ak9.

Reaction sequence 2
1) AMP => IMP. AMP + H2O <=> IMP + Ammonia (R00181, EC 3.5.4.6). Catalysed by AMP deaminase: ampd2b (111834303), 111840896, 111850535, ampd1 (111853911), 111855049.
2) IMP => Inosine. IMP + H2O <=> Inosine + Orthophosphate (R01126, EC 3.1.3.5). Catalysed by 5'-nucleotidase: nt5c1ba (111834415), 111836750, nt5c2 (111836896), nt5c2l1 (111849909), nt5c1aa (111854241), 111858463, 111859462, nt5m (111860595); 5'-nucleotidase: nt5e (111842973).
3) From the substrate of step 1: AMP => Adenosine. AMP + H2O <=> Adenosine + Orthophosphate (R00183, EC 3.1.3.5). Catalysed by 5'-nucleotidase: nt5c1ba, 111836750, nt5c2, nt5c2l1, nt5c1aa, 111858463, 111859462, nt5m; 5'-nucleotidase: nt5e.
4) Adenosine => Inosine. Adenosine + H2O <=> Inosine + Ammonia (R01560, EC 3.5.4.4). Catalysed by adenosine deaminase: ada (111855755); purine-nucleoside/S-methyl-5'-thioadenosine phosphorylase / adenosine deaminase: lacc1 (111852767); adenosine deaminase CECR1: 111857497, 111857503.
5) Inosine <=> Hypoxanthine. Inosine + Orthophosphate <=> Hypoxanthine + alpha-D-Ribose 1-phosphate (R01863, EC 2.4.2.1). Catalysed by purine-nucleoside phosphorylase: 111833155, 111846289, 111851837, pnp4a (111857211); purine-nucleoside/S-methyl-5'-thioadenosine phosphorylase / adenosine deaminase: lacc1.
6) Hypoxanthine => Xanthine. Hypoxanthine + NAD+ + H2O <=> Xanthine + NADH + H+ (R01768, EC 1.17.1.4). Catalysed by xanthine dehydrogenase/oxidase: xdh (111834729). Alternatively: Hypoxanthine + Oxygen + H2O <=> Xanthine + Hydrogen peroxide (R01769, EC 1.17.3.2). Catalysed by xanthine dehydrogenase/oxidase: xdh.
7) Xanthine => Urate. Xanthine + NAD+ + H2O <=> Urate + NADH + H+ (R02103, EC 1.17.1.4). Catalysed by xanthine dehydrogenase/oxidase: xdh. Alternatively: Xanthine + H2O + Oxygen <=> Urate + Hydrogen peroxide (R02107, EC 1.17.3.2). Catalysed by xanthine dehydrogenase/oxidase: xdh.

Reaction sequence 3
1) UDP <=> dUDP. Reaction R02018 (rrm1, rrm2b, rrm2), as in step 7 of reaction sequence 1.
2) dUDP <=> dUTP. Reaction R02331 (nme2a, 111836873, nme6, 111841915, 111843268, nme7, ak9), as in step 8 of reaction sequence 1.
3) dUTP => dUMP. dUTP + H2O <=> dUMP + Diphosphate (R02100, EC 3.6.1.23). Catalysed by dUTP diphosphatase: dut (111845069), dut (111846714).
4) dUMP => dTMP. dUMP + 5,10-Methylenetetrahydrofolate <=> Dihydrofolate + dTMP (R02101, EC 2.1.1.45). Catalysed by thymidylate synthase: tyms (111834289).
5) dTMP => dTDP. ATP + dTMP <=> ADP + dTDP (R02094, EC 2.7.4.9). Catalysed by dTMP kinase: dtymk (111849436).
6) dTDP <=> dTTP. ATP + dTDP <=> ADP + dTTP (R02093, EC 2.7.4.6). Catalysed by nucleoside-diphosphate kinase: nme2a, 111836873, nme6, 111841915, 111843268, nme7; adenylate/nucleoside-diphosphate kinase: ak9.

Reaction sequence 4
1) IMP => N6-(1,2-Dicarboxyethyl)-AMP. GTP + IMP + L-Aspartate <=> GDP + Orthophosphate + N6-(1,2-Dicarboxyethyl)-AMP (R01135, EC 6.3.4.4). Catalysed by adenylosuccinate synthase: adss1 (111838924), adss2l (111843750), adss2 (111852345).
2) N6-(1,2-Dicarboxyethyl)-AMP => AMP. N6-(1,2-Dicarboxyethyl)-AMP <=> Fumarate + AMP (R01083, EC 4.3.2.2). Catalysed by adenylosuccinate lyase: adsl (111835969).
3) AMP <=> ADP. ATP + AMP <=> 2 ADP (R00127, EC 2.7.4.3). Catalysed by adenylate kinase: ak4 (111834868), ak8 (111842664), ak5l (111842704), ak1 (111843470), ak5 (111846039), ak2 (111854320), ak7b (111856249); adenylate kinase: ak6 (111850301); adenylate/nucleoside-diphosphate kinase: ak9. Alternatively: Nucleoside triphosphate + AMP <=> NDP + ADP (R00333, EC 2.7.4.10). Catalysed by nucleoside-triphosphate--adenylate kinase: ak3 (111854175).
4) ADP <=> ATP. ATP + NDP <=> ADP + Nucleoside triphosphate (R00331, EC 2.7.4.6). Catalysed by nucleoside-diphosphate kinase: nme2a, 111836873, nme6, 111841915, 111843268, nme7; adenylate/nucleoside-diphosphate kinase: ak9.

Reaction sequence 5
1) IMP => Xanthosine 5'-phosphate. IMP + NAD+ + H2O <=> Xanthosine 5'-phosphate + NADH + H+ (R01130, EC 1.1.1.205). Catalysed by IMP dehydrogenase: 111833258, 111836008, impdh2 (111855840).
2) Xanthosine 5'-phosphate => GMP. ATP + Xanthosine 5'-phosphate + Ammonia <=> AMP + Diphosphate + GMP (R01230, EC 6.3.5.2). Catalysed by GMP synthase (glutamine-hydrolysing): gmps (111833818). Alternatively: ATP + Xanthosine 5'-phosphate + L-Glutamine + H2O <=> AMP + Diphosphate + GMP + L-Glutamate (R01231, EC 6.3.5.2). Catalysed by GMP synthase (glutamine-hydrolysing): gmps.
3) GMP <=> GDP. ATP + GMP <=> ADP + GDP (R00332, EC 2.7.4.8). Catalysed by guanylate kinase: guk1a (111845877), guk1b (111854646).
4) GDP <=> GTP. ATP + GDP <=> ADP + GTP (R00330, EC 2.7.4.6). Catalysed by nucleoside-diphosphate kinase: nme2a, 111836873, nme6, 111841915, 111843268, nme7; adenylate/nucleoside-diphosphate kinase: ak9.

Reaction sequence 6
1) UMP <=> UDP. ATP + UMP <=> ADP + UDP (R00158, EC 2.7.4.14). Catalysed by UMP-CMP kinase: cmpk1 (111836628), 111860341; UMP-CMP kinase 2, mitochondrial: cmpk2 (111857881).
2) UDP <=> UTP. ATP + UDP <=> ADP + UTP (R00156, EC 2.7.4.6). Catalysed by nucleoside-diphosphate kinase: nme2a, 111836873, nme6, 111841915, 111843268, nme7; adenylate/nucleoside-diphosphate kinase: ak9.
3) UTP => CTP. ATP + UTP + Ammonia <=> ADP + Orthophosphate + CTP (R00571, EC 6.3.4.2). Catalysed by CTP synthase: ctps1 (111841690). Alternatively: ATP + UTP + L-Glutamine + H2O <=> ADP + Orthophosphate + CTP + L-Glutamate (R00573, EC 6.3.4.2). Catalysed by CTP synthase: ctps1.
4) CTP <=> CDP. ATP + CDP <=> ADP + CTP (R00570, EC 2.7.4.6). Catalysed by nucleoside-diphosphate kinase: nme2a, 111836873, nme6, 111841915, 111843268, nme7; adenylate/nucleoside-diphosphate kinase: ak9.

Reaction sequence 7
1) GMP => Guanosine. GMP + H2O <=> Guanosine + Orthophosphate (R01227, EC 3.1.3.5). Catalysed by 5'-nucleotidase: nt5c1ba, 111836750, nt5c2, nt5c2l1, nt5c1aa, 111858463, 111859462, nt5m; 5'-nucleotidase: nt5e.
2) Guanosine <=> Guanine. Guanosine + Orthophosphate <=> Guanine + alpha-D-Ribose 1-phosphate (R02147, EC 2.4.2.1). Catalysed by purine-nucleoside phosphorylase: 111833155, 111846289, 111851837, pnp4a; purine-nucleoside/S-methyl-5'-thioadenosine phosphorylase / adenosine deaminase: lacc1.
3) Guanine => Xanthine. Guanine + H2O <=> Xanthine + Ammonia (R01676, EC 3.5.4.3). Catalysed by guanine deaminase: gda (111839357).
4) Xanthine => Urate. Reaction R02103 (xdh), as in step 7 of reaction sequence 2. Alternatively: Reaction R02107 (xdh), as in step 7 of reaction sequence 2.

Further reactions
ADP => AMP. ADP + H2O <=> AMP + Orthophosphate (R00122, EC 3.6.1.5). Catalysed by apyrase: entpd1 (111836045), entpd3 (111840879), entpd8 (111848539).
Adenine <=> AMP. AMP + Diphosphate <=> Adenine + 5-Phospho-alpha-D-ribose 1-diphosphate (R00190, EC 2.4.2.7). Catalysed by adenine phosphoribosyltransferase: aprt (111832960).
Hypoxanthine => IMP. IMP + Diphosphate <=> Hypoxanthine + 5-Phospho-alpha-D-ribose 1-diphosphate (R01132, EC 2.4.2.8). Catalysed by hypoxanthine phosphoribosyltransferase: 111833025, hprt1 (111836376), 111860563.
GDP => GMP. GDP + H2O <=> GMP + Orthophosphate (R00328, EC 3.6.1.5, 3.6.1.6). Catalysed by apyrase: entpd1, entpd3, entpd8; ectonucleoside triphosphate diphosphohydrolase 5/6: 111844472, entpd6 (111849011), entpd5a (111852445); soluble calcium-activated nucleotidase 1: cant1a (111839609), cant1b (111846605); ectonucleoside triphosphate diphosphohydrolase 4: entpd4 (111857528).
GMP => IMP. IMP + Ammonia + NADP+ <=> GMP + NADPH + H+ (R01134, EC 1.7.1.7). Catalysed by GMP reductase: 111843839, 111850399, gmpr2 (111859312).
Deoxyguanosine => dGMP. ATP + Deoxyguanosine <=> ADP + dGMP (R01967, EC 2.7.1.113). Catalysed by deoxycitidine/deoxyadenosine/deoxyguanosine kinase: zgc:110540 (111850184); deoxyguanosine kinase: dguok (111860052).
dGMP => Deoxyguanosine. dGMP + H2O <=> Deoxyguanosine + Orthophosphate (R01968, EC 3.1.3.5, 3.1.3.89). Catalysed by 5'-nucleotidase: nt5c1ba, 111836750, nt5c2, nt5c2l1, nt5c1aa, 111858463, 111859462, nt5m; 5'-deoxynucleotidase: hddc2 (111836130); 5'-nucleotidase: nt5e.
Deoxyguanosine <=> Guanine. Deoxyguanosine + Orthophosphate <=> Guanine + 2-Deoxy-D-ribose 1-phosphate (R01969, EC 2.4.2.1). Catalysed by purine-nucleoside phosphorylase: 111833155, 111846289, 111851837, pnp4a.
Guanine => GMP. GMP + Diphosphate <=> Guanine + 5-Phospho-alpha-D-ribose 1-diphosphate (R01229, EC 2.4.2.8). Catalysed by hypoxanthine phosphoribosyltransferase: 111833025, hprt1, 111860563.
dGMP <=> dGDP. ATP + dGMP <=> ADP + dGDP (R02090, EC 2.7.4.8). Catalysed by guanylate kinase: guk1a, guk1b.
CDP => CMP. CDP + H2O <=> CMP + Orthophosphate (R00514, EC 3.6.1.5). Catalysed by apyrase: entpd1, entpd3, entpd8.
UMP => Uridine. UMP + H2O <=> Uridine + Orthophosphate (R00963, EC 3.1.3.5). Catalysed by 5'-nucleotidase: nt5c1ba, 111836750, nt5c2, nt5c2l1, nt5c1aa, 111858463, 111859462, nt5m; 5'-nucleotidase: nt5e.
Uridine => UMP. ATP + Uridine <=> ADP + UMP (R00964, EC 2.7.1.48). Catalysed by uridine kinase: uck2 (111834918), uckl1b (111837079), uck1 (111841869), uck2b (111847559), 111854050.
Uridine => UMP. GTP + Uridine <=> GDP + UMP (R00968, EC 2.7.1.48). Catalysed by uridine kinase: uck2, uckl1b, uck1, uck2b, 111854050.
Uridine <=> Uracil. Uridine + Orthophosphate <=> Uracil + alpha-D-Ribose 1-phosphate (R01876, EC 2.4.2.3). Catalysed by uridine phosphorylase: upp1 (111850435), upp2 (111858378).
CMP => Cytidine. CMP + H2O <=> Cytidine + Orthophosphate (R00511, EC 3.1.3.5, 3.1.3.91). Catalysed by 5'-nucleotidase: nt5c1ba, 111836750, nt5c2, nt5c2l1, nt5c1aa, 111858463, 111859462, nt5m; 5'-nucleotidase: nt5e; 7-methylguanosine nucleotidase: nt5c3a (111838790), nt5c3b (111855976).
Cytidine => CMP. ATP + Cytidine <=> ADP + CMP (R00513, EC 2.7.1.48). Catalysed by uridine kinase: uck2, uckl1b, uck1, uck2b, 111854050.
CMP <=> CDP. ATP + CMP <=> ADP + CDP (R00512, EC 2.7.4.14). Catalysed by UMP-CMP kinase: cmpk1, 111860341; UMP-CMP kinase 2, mitochondrial: cmpk2.
Cytidine => CMP. GTP + Cytidine <=> GDP + CMP (R00517, EC 2.7.1.48). Catalysed by uridine kinase: uck2, uckl1b, uck1, uck2b, 111854050.
Cytidine => Uridine. Cytidine + H2O <=> Uridine + Ammonia (R01878, EC 3.5.4.5). Catalysed by cytidine deaminase: cdaa (111855720).
dCTP => dCMP. dCTP + H2O <=> dCMP + Diphosphate (R01668, EC 3.6.1.12). Catalysed by dCTP diphosphatase: dctpp1 (111837229).
dCMP => dUMP. dCMP + H2O <=> dUMP + Ammonia (R01663, EC 3.5.4.12). Catalysed by dCMP deaminase: dctd (111845366).
dUMP => dUDP. ATP + dUMP <=> ADP + dUDP (R02098, EC 2.7.4.9). Catalysed by dTMP kinase: dtymk.
dUMP => Deoxyuridine. dUMP + H2O <=> Deoxyuridine + Orthophosphate (R02102, EC 3.1.3.5, 3.1.3.89). Catalysed by 5'-nucleotidase: nt5c1ba, 111836750, nt5c2, nt5c2l1, nt5c1aa, 111858463, 111859462, nt5m; 5'-deoxynucleotidase: hddc2; 5'-nucleotidase: nt5e.
Deoxyuridine => dUMP. ATP + Deoxyuridine <=> ADP + dUMP (R02099, EC 2.7.1.21). Catalysed by thymidine kinase: tk2 (111832982), 111839610, tk1 (111846588).
dCMP => Deoxycytidine. dCMP + H2O <=> Deoxycytidine + Orthophosphate (R01664, EC 3.1.3.5, 3.1.3.89). Catalysed by 5'-nucleotidase: nt5c1ba, 111836750, nt5c2, nt5c2l1, nt5c1aa, 111858463, 111859462, nt5m; 5'-deoxynucleotidase: hddc2; 5'-nucleotidase: nt5e.
Deoxycytidine => dCMP. ATP + Deoxycytidine <=> ADP + dCMP (R01666, EC 2.7.1.74). Catalysed by deoxycitidine/deoxyadenosine/deoxyguanosine kinase: zgc:110540.
dCMP <=> dCDP. ATP + dCMP <=> ADP + dCDP (R01665, EC 2.7.4.14). Catalysed by UMP-CMP kinase: cmpk1, 111860341; UMP-CMP kinase 2, mitochondrial: cmpk2.
Deoxycytidine => Deoxyuridine. Deoxycytidine + H2O <=> Deoxyuridine + Ammonia (R02485, EC 3.5.4.5). Catalysed by cytidine deaminase: cdaa.
dTMP => Thymidine. dTMP + H2O <=> Thymidine + Orthophosphate (R01569, EC 3.1.3.5, 3.1.3.89). Catalysed by 5'-nucleotidase: nt5c1ba, 111836750, nt5c2, nt5c2l1, nt5c1aa, 111858463, 111859462, nt5m; 5'-deoxynucleotidase: hddc2; 5'-nucleotidase: nt5e.
Thymidine => dTMP. ATP + Thymidine <=> ADP + dTMP (R01567, EC 2.7.1.21). Catalysed by thymidine kinase: tk2, 111839610, tk1.
Thymidine <=> Thymine. Thymidine + Orthophosphate <=> Thymine + 2-Deoxy-D-ribose 1-phosphate (R01570, EC 2.4.2.4). Catalysed by thymidine phosphorylase: tymp (111846145).
dTDP => dTMP. dTDP + H2O <=> dTMP + Orthophosphate (R02092, EC 3.6.1.5). Catalysed by apyrase: entpd1, entpd3, entpd8.
dTTP => dTDP. dTTP + H2O <=> dTDP + Orthophosphate (R02095, EC 3.6.1.5). Catalysed by apyrase: entpd1, entpd3, entpd8.
dTTP => dTMP. dTTP + H2O <=> dTMP + Diphosphate (R11323, EC 3.6.1.9, 3.6.1.-). Catalysed by ectonucleotide pyrophosphatase/phosphodiesterase family member 1/3: 111852426, enpp1 (111858028); putative bifunctional nucleoside triphosphate pyrophosphatase / methyltransferase: asmtl (111838444).
Adenosine <=> AMP. ATP + Adenosine <=> ADP + AMP (R00185, EC 2.7.1.20). Catalysed by adenosine kinase: 111836876, 111839278.
Adenosine <=> Adenine. Adenosine + Orthophosphate <=> Adenine + alpha-D-Ribose 1-phosphate (R01561, EC 2.4.2.1). Catalysed by purine-nucleoside phosphorylase: 111833155, 111846289, 111851837, pnp4a; purine-nucleoside/S-methyl-5'-thioadenosine phosphorylase / adenosine deaminase: lacc1.
Xanthine => Xanthosine 5'-phosphate. Xanthosine 5'-phosphate + Diphosphate <=> Xanthine + 5-Phospho-alpha-D-ribose 1-diphosphate (R02142, EC 2.4.2.8). Catalysed by hypoxanthine phosphoribosyltransferase: 111833025, hprt1, 111860563.
Xanthosine 5'-phosphate => Xanthosine. Xanthosine 5'-phosphate + H2O <=> Xanthosine + Orthophosphate (R02719, EC 3.1.3.5). Catalysed by 5'-nucleotidase: nt5c1ba, 111836750, nt5c2, nt5c2l1, nt5c1aa, 111858463, 111859462, nt5m; 5'-nucleotidase: nt5e.
Xanthosine <=> Xanthine. Xanthosine + Orthophosphate <=> Xanthine + alpha-D-Ribose 1-phosphate (R02297, EC 2.4.2.1). Catalysed by purine-nucleoside phosphorylase: 111833155, 111846289, 111851837, pnp4a.
ATP => ADP. ATP + H2O <=> ADP + Orthophosphate (R00086, EC 3.6.1.15, 3.6.1.5, 3.6.1.-). Catalysed by adenosinetriphosphatase: 111833413; apyrase: entpd1, entpd3, entpd8; nucleoside-triphosphatase: ntpcr (111835681).
ATP => AMP. ATP + H2O <=> AMP + Diphosphate (R00087, EC 3.6.1.9). Catalysed by ectonucleotide pyrophosphatase/phosphodiesterase family member 1/3: 111852426, enpp1.
GTP => GDP. GTP + H2O <=> GDP + Orthophosphate (R00335, EC 3.6.1.5). Catalysed by apyrase: entpd1, entpd3, entpd8.
GTP => GMP. GTP + H2O <=> GMP + Diphosphate (R00426, EC 3.6.1.9). Catalysed by ectonucleotide pyrophosphatase/phosphodiesterase family member 1/3: 111852426, enpp1.
UTP => UDP. UTP + H2O <=> UDP + Orthophosphate (R00159, EC 3.6.1.5). Catalysed by apyrase: entpd1, entpd3, entpd8.
UTP => UMP. UTP + H2O <=> UMP + Diphosphate (R00662, EC 3.6.1.9, 3.6.1.-). Catalysed by ectonucleotide pyrophosphatase/phosphodiesterase family member 1/3: 111852426, enpp1; putative bifunctional nucleoside triphosphate pyrophosphatase / methyltransferase: asmtl.
CTP => CMP. CTP + H2O <=> CMP + Diphosphate (R00515, EC 3.6.1.9, 3.6.1.-). Catalysed by ectonucleotide pyrophosphatase/phosphodiesterase family member 1/3: 111852426, enpp1; putative bifunctional nucleoside triphosphate pyrophosphatase / methyltransferase: asmtl.
CTP => CDP. CTP + H2O <=> CDP + Orthophosphate (R00569, EC 3.6.1.5). Catalysed by apyrase: entpd1, entpd3, entpd8.
XTP => Xanthosine 5'-phosphate. XTP + H2O <=> Xanthosine 5'-phosphate + Diphosphate (R02720, EC 3.6.1.66). Catalysed by XTP/dITP diphosphohydrolase: itpa (111847639).
dIDP <=> dITP. ATP + dIDP <=> ADP + dITP (R03530, EC 2.7.4.6). Catalysed by nucleoside-diphosphate kinase: nme2a, 111836873, nme6, 111841915, 111843268, nme7; adenylate/nucleoside-diphosphate kinase: ak9.
dITP => 2'-Deoxyinosine 5'-phosphate. dITP + H2O <=> 2'-Deoxyinosine 5'-phosphate + Diphosphate (R03531, EC 3.6.1.66). Catalysed by XTP/dITP diphosphohydrolase: itpa.
2'-Deoxyinosine 5'-phosphate => Deoxyinosine. 2'-Deoxyinosine 5'-phosphate + H2O <=> Deoxyinosine + Orthophosphate (R12958, EC 3.1.3.5, 3.1.3.89). Catalysed by 5'-nucleotidase: nt5c1ba, 111836750, nt5c2, nt5c2l1, nt5c1aa, 111858463, 111859462, nt5m; 5'-deoxynucleotidase: hddc2; 5'-nucleotidase: nt5e.
Deoxyinosine <=> Hypoxanthine. Deoxyinosine + Orthophosphate <=> Hypoxanthine + 2-Deoxy-D-ribose 1-phosphate (R02748, EC 2.4.2.1). Catalysed by purine-nucleoside phosphorylase: 111833155, 111846289, 111851837, pnp4a.
dIDP => 2'-Deoxyinosine 5'-phosphate. dIDP + H2O <=> 2'-Deoxyinosine 5'-phosphate + Orthophosphate (R10235, EC 3.6.1.64). Catalysed by U8 snoRNA-decapping enzyme: 111837481.
ITP => IDP. ITP + H2O <=> IDP + Orthophosphate (R00719, EC 3.6.1.5). Catalysed by apyrase: entpd1, entpd3, entpd8.
IDP <=> ITP. ATP + IDP <=> ADP + ITP (R00722, EC 2.7.4.6). Catalysed by nucleoside-diphosphate kinase: nme2a, 111836873, nme6, 111841915, 111843268, nme7; adenylate/nucleoside-diphosphate kinase: ak9.
IDP => IMP. IDP + H2O <=> IMP + Orthophosphate (R00961, EC 3.6.1.5, 3.6.1.6, 3.6.1.64). Catalysed by apyrase: entpd1, entpd3, entpd8; ectonucleoside triphosphate diphosphohydrolase 5/6: 111844472, entpd6, entpd5a; soluble calcium-activated nucleotidase 1: cant1a, cant1b; ectonucleoside triphosphate diphosphohydrolase 4: entpd4; U8 snoRNA-decapping enzyme: 111837481.
dAMP <=> dADP. ATP + dAMP <=> ADP + dADP (R01547, EC 2.7.4.3). Catalysed by adenylate kinase: ak4, ak8, ak5l, ak1, ak5, ak2, ak7b; adenylate kinase: ak6; adenylate/nucleoside-diphosphate kinase: ak9.
dAMP => Deoxyadenosine. dAMP + H2O <=> Deoxyadenosine + Orthophosphate (R02088, EC 3.1.3.5, 3.1.3.89). Catalysed by 5'-nucleotidase: nt5c1ba, 111836750, nt5c2, nt5c2l1, nt5c1aa, 111858463, 111859462, nt5m; 5'-deoxynucleotidase: hddc2; 5'-nucleotidase: nt5e.
Deoxyadenosine => dAMP. ATP + Deoxyadenosine <=> ADP + dAMP (R02089, EC 2.7.1.76). Catalysed by deoxycitidine/deoxyadenosine/deoxyguanosine kinase: zgc:110540.
Deoxyadenosine => Deoxyinosine. Deoxyadenosine + H2O <=> Deoxyinosine + Ammonia (R02556, EC 3.5.4.4). Catalysed by adenosine deaminase: ada; adenosine deaminase CECR1: 111857497, 111857503.
Deoxyadenosine <=> Adenine. Deoxyadenosine + Orthophosphate <=> Adenine + 2-Deoxy-D-ribose 1-phosphate (R02557, EC 2.4.2.1). Catalysed by purine-nucleoside phosphorylase: 111833155, 111846289, 111851837, pnp4a.

Name of this pathway: Nucleotide metabolism - Paramormyrops kingsleyae
KEGG pathway pki01232
Class: Pathway map

Modules complete in this genome
Adenine ribonucleotide biosynthesis, IMP => ADP,ATP (M00049)
Guanine ribonucleotide biosynthesis, IMP => GDP,GTP (M00050)
Pyrimidine ribonucleotide biosynthesis, UMP => UDP/UTP,CDP/CTP (M00052)
Deoxyribonucleotide biosynthesis, ADP/GDP/CDP/UDP => dATP/dGTP/dCTP/dUTP (M00053)
Pyrimidine deoxyribonucleotide biosynthesis, UDP => dTTP (M00938)
Guanine ribonucleotide degradation, GMP => Urate (M00959)
Adenine ribonucleotide degradation, AMP => Urate (M00958)
